One subsystem of SRR22360836_bin.2 (ParkinsonLab/Chicken_microbiome), a genome-scale metabolic model of an organism or community that the file does not name: 4 reactions and 2 genes.

- Phosphate + Deoxyguanosine <-> Guanine + deoxyribose-1-phosphate in the cytosol. Deoxyguanosine:orthophosphate ribosyltransferase (EC 2.4.2.2, 2.4.2.4), encoded by k141_71151_3214_4512.
- PRPP + Guanine -> PPi + H+ + GMP in the cytosol. GMP:diphosphate 5-phospho-alpha-D-ribosyltransferase (EC 2.4.2.22), encoded by k141_57252_15566_14997.
- Phosphate + Deoxyuridine <-> Uracil + deoxyribose-1-phosphate in the cytosol. deoxyuridine:orthophosphate 2-deoxy-D-ribosyltransferase (EC 2.4.2.2, 2.4.2.4), encoded by k141_71151_3214_4512.
- Phosphate + Deoxyinosine <-> deoxyribose-1-phosphate + HYXN in the cytosol. Deoxyinosine:orthophosphate ribosyltransferase (EC 2.4.2.2, 2.4.2.4), encoded by k141_71151_3214_4512.

Genes: k141_57252_15566_14997, k141_71151_3214_4512

Subsystem: adenine and adenosine salvage I